AGORA2 Staphylococcus aureus subsp aureus NN50: genome-scale metabolic model of Staphylococcus aureus subsp aureus NN50 (version 2.01)
AGORA2 reconstructs the metabolism of human-associated microbes: drafts from KBase/ModelSEED refined with the DEMETER pipeline (Heinken et al. 2023, PMID 36658342).

The model has 1409 reactions, 1174 metabolites and 831 genes. Metabolites by compartment: cytosol 1007, extracellular space 167.

Subsystems (reactions, genes):
- Transport, extracellular: 191, 149
- Exchange/demand reaction: 184, 110
- Glycerophospholipid metabolism: 160, 22
- Fatty acid synthesis: 124, 11
- Cell wall biosynthesis: 74, 32
- Nucleotide interconversion: 67, 30
- Valine, leucine, and isoleucine metabolism: 33, 26
- Glycolysis/gluconeogenesis: 33, 32
- Ubiquinone and other terpenoid-quinone biosynthesis: 24, 11
- Arginine and proline metabolism: 24, 24
- Folate metabolism: 24, 18
- Pyrimidine synthesis: 23, 14
- Pyruvate metabolism: 22, 26
- Glycine, serine, alanine, and threonine metabolism: 22, 23
- Citric acid cycle: 21, 21
- Pentose phosphate pathway: 20, 19
- Methionine and cysteine metabolism: 19, 21
- Peptide metabolism: 18, 3
- Histidine metabolism: 17, 16
- Reactions with no subsystem: 15, 21
- Vitamin B2 metabolism: 14, 13
- Aminosugar metabolism: 13, 16
- Vitamin B12 metabolism: 11, 3
- CoA synthesis: 11, 11
- Purine synthesis: 11, 12
- Phenylalanine metabolism: 11, 12
- Purine catabolism: 10, 9
- Heme synthesis: 10, 10
- Pyrimidine catabolism: 10, 4
- NAD metabolism: 10, 8
- Galactose metabolism: 9, 6
- Tryptophan metabolism: 9, 14
- Fatty acid oxidation: 9, 7
- Thiamine metabolism: 9, 9
- Lysine metabolism: 8, 9
- Alanine and aspartate metabolism: 8, 9
- Drug metabolism: 7, 4
- Glutamate metabolism: 7, 8
- Terpenoid backbone biosynthesis: 7, 5
- Glyoxylate and dicarboxylate metabolism: 7, 9
- Glutathione metabolism: 6, 4
- Urea cycle: 6, 7
- Cholesterol metabolism: 6, 5
- Fructose and mannose metabolism: 6, 6
- Propanoate metabolism: 5, 7
- Butanoate metabolism: 5, 5
- Biotin metabolism: 5, 6
- Squalene and cholesterol synthesis: 5, 6
- Starch and sucrose metabolism: 5, 3
- Unassigned: 5, 4
- Beta-alanine metabolism: 4, 3
- Nucleotide salvage pathway: 4, 4
- Vitamin B6 metabolism: 3, 4
- Pentose and glucuronate interconversions: 3, 3
- Tetrahydrobiopterin metabolism: 3, 2
- Naphthalene degradation: 3, 1
- Inositol phosphate metabolism: 3, 1
- Tyrosine metabolism: 3, 5
- ROS detoxification: 3, 8
- Polycyclic aromatic hydrocarbon degradation: 2, 1
- Aminobenzoate degradation: 2, 2
- Methane metabolism: 2, 2
- Oxidative phosphorylation: 2, 5
- tRNA Charging: 2, 2
- Nitrogen metabolism: 2, 1
- Sulfur metabolism: 2, 4
- Benzoate degradation: 1, 1
- Miscellaneous: 1, 0
- Selenoamino acid metabolism: 1, 1
- Biosynthesis of siderophore group nonribosomal peptides: 1, 1
- Lipoate metabolism: 1, 2
- Others: 1, 1